One subsystem of iPneu (maureencarey/paradigm), a genome-scale metabolic model of an organism or community that the file does not name: 6 reactions and 3 genes.
The model file names no subsystems; reactions are grouped by the subsystem or pathway that their identifiers have in BiGG, VMH, KEGG or MetaCyc, so a group may be only a fragment of its pathway.

- ATP + IDP -> ADP + ITP in the cytoplasm. Nucleoside diphosphate kinase  ATPIDP (EC 2.7.4.6), no gene assigned.
- DGDP + H+ + Phosphoenolpyruvate -> DGTP + Pyruvate in the cytoplasm. DGTP:pyruvate 2-O-phosphotransferase, cytosol (EC 2.7.1.40), no gene assigned.
- GTP -> 3',5'-Cyclic GMP + H+ + Diphosphate in the cytoplasm. Guanylate cyclase (EC 4.6.1.1, 4.6.1.2), encoded by M153_11600012468 or M153_5940004863 or M153_34390001706.
- DADP + H+ + Phosphoenolpyruvate -> DATP + Pyruvate in the cytoplasm. DATP:pyruvate O2-phosphotransferase Purine metabolism EC:2.7.1.40, no gene assigned.
- Allantoin + H2O + H+ -> Allantoate in the cytoplasm. (S)(+)-allantoin amidohydrolase (EC 3.5.2.5), no gene assigned.
- Guanine + H2O + 2 H+ -> Ammonium + Xanthine in the cytoplasm. Guanine deaminase (EC 3.5.4.3), no gene assigned.

Subsystem: Purine metabolism